Bacterial invasion of epithelial cells - Listeria monocytogenes FSL R2-561
KEGG pathway lmg05100
Organism: Listeria monocytogenes FSL R2-561 (Prokaryotes > Bacteria > Bacilli > Listeria)
Projected from a reference pathway through KEGG orthologs, so not all of it need apply to this organism.
Class: Human Diseases > Infectious disease: bacterial

[Genes]
LMKG_01477: internalin-A [K13730]
LMKG_01476: internalin B [K13731]
LMKG_03216: autolysin [K13731]
